De Novo Triacylglycerol Biosynthesis TG(16:1(9Z)/24:0/18:1(11Z)) (SMP0021282, PW022157)

Organism: Homo sapiens
Category: Metabolite Pathway / Metabolic

Description:
A triglyceride (TG, triacylglycerol, TAG, or triacylglyceride) is an ester derived from glycerol and three fatty acids. Triglycerides are the main constituents of body fat in humans and other animals, as well as vegetable fat. They are also present in the blood to enable the bidirectional transference of adipose fat and blood glucose from the liver, and are a major component of human skin oils. (Wikipedia) De novo biosynthesis of triglycerides is also known as the phosphatidic acid pathway, and it is mainly associated with the liver and adipose tissue. All membrane-localized enzymes are coloured dark green in the image. First, dihydroxyacetone phosphate (or glycerone phosphate) from glycolysis is used by the cytosolic enzyme glycerol-3-phosphate dehydrogenase [NAD(+)] to synthesize sn-glycerol 3-phosphate. Second, the mitochondrial outer membrane enzyme glycerol-3-phosphate acyltransferase esterifies an acyl-group to the sn-1 position of sn-glycerol 3-phosphate to form 1-acyl-sn-glycerol 3-phosphate (lysophosphatidic acid or LPA). The next three steps are localized to the endoplasmic reticulum membrane. The enzyme 1-acyl-sn-glycerol-3-phosphate acyltransferase converts LPA into phosphatidic acid (1,2-diacyl-sn-glycerol 3-phosphate) by esterifying an acyl-group to the sn-2 position of the glycerol backbone. Next, magnesium-dependent phosphatidate phosphatase catalyzes the conversion of phosphatidic acid into diacylglycerol. Last, the enzyme diacylglycerol O-acyltransferase synthesizes triacylglycerol from diacylglycerol and a fatty acyl-CoA.

Reactions and transport:
1. NADH + Dihydroxyacetone phosphate + Hydrogen Ion => NAD + Glycerol 3-phosphate; catalysed by Glycerol-3-phosphate dehydrogenase [NAD(+)], cytoplasmic (GPD1)
2. Palmitoleyl-CoA + Glycerol 3-phosphate => Coenzyme A + LPA(16:1(9Z)/0:0); catalysed by Glycerol-3-phosphate acyltransferase 1, mitochondrial (GPAM)
3. Tetracosanoyl-CoA + LPA(16:1(9Z)/0:0) => Coenzyme A + PA(16:1(9Z)/24:0); catalysed by 1-acyl-sn-glycerol-3-phosphate acyltransferase alpha (AGPAT1)
4. Water + PA(16:1(9Z)/24:0) => DG(16:1(9Z)/24:0/0:0) + Phosphate; catalysed by Phosphatidate phosphatase LPIN1 (LPIN1)
5. DG(16:1(9Z)/24:0/0:0) + cis-Vaccenoyl-CoA => Coenzyme A + TG(16:1(9Z)/24:0/18:1(11Z)); catalysed by Diacylglycerol O-acyltransferase 1 (DGAT1)

Linked pathways:
Glycolysis via Dihydroxyacetone phosphate

Proteins:
Glycerol-3-phosphate acyltransferase 1, mitochondrial (GPAM, Q9HCL2); Glycerol-3-phosphate dehydrogenase [NAD(+)], cytoplasmic (GPD1, P21695); 1-acyl-sn-glycerol-3-phosphate acyltransferase alpha (AGPAT1, Q99943); Diacylglycerol O-acyltransferase 1 (DGAT1, O75907); Phosphatidate phosphatase LPIN1 (LPIN1, Q14693)

Metabolites:
Coenzyme A; DG(16:1(9Z)/24:0/0:0); Dihydroxyacetone phosphate; Glycerol 3-phosphate; Hydrogen Ion; LPA(16:1(9Z)/0:0); NAD; NADH; PA(16:1(9Z)/24:0); Palmitoleyl-CoA; Phosphate; TG(16:1(9Z)/24:0/18:1(11Z)); Tetracosanoyl-CoA; Water; cis-Vaccenoyl-CoA

References:
PMID 18238778, PMID 21873652, PMID 16214399, PMID 8944226, PMID 24549054, PMID 7772607, PMID 14702039, PMID 17974005